BbigeminaBOND (maureencarey/paradigm): One carbon pool by folate
Organism: an organism or community that the file does not name
3 reactions and 2 genes.
The model file names no subsystems; reactions are grouped by the subsystem or pathway that their identifiers have in BiGG, VMH, KEGG or MetaCyc, so a group may be only a fragment of its pathway.

1. Folate reductase, EC 1.5.1.3
   Folate + H+ + NADPH => 7,8-Dihydrofolate + NADP+  (cytosol)
   Genes: BBBOND_0200560-t26_1-p1

2. Dihydrofolate reductase (NAD+), EC 1.5.1.3
   7,8-Dihydrofolate + H+ + NADH => NAD+ + 5,6,7,8-Tetrahydrofolate  (cytosol)
   Genes: BBBOND_0200560-t26_1-p1

3. Glycine cleavage complex, EC 2.1.2.10
   S Aminomethyldihydrolipoylprotein + 5,6,7,8-Tetrahydrofolate => Dihydrolipolprotein + 5,10-Methylenetetrahydrofolate + Ammonium  (cytosol)
   Genes: BBBOND_0207940-t26_1-p1

Genes: BBBOND_0207940-t26_1-p1, BBBOND_0200560-t26_1-p1